Fructose and mannose metabolism in Mycobacterium tuberculosis UT205
Subsystem of Path2Models BMID000000142396, a genome-scale metabolic model of Mycobacterium tuberculosis UT205. It holds 13 reactions and 13 genes.
The model assigns no subsystems; reactions are grouped by the KEGG pathway of their KEGG reaction, so a group may be only a fragment of its pathway. Arrows are two-way because the pipeline did not curate directions.

reaction | equation | compartment | EC | gene rule | PMID
MNXR2184_i: D-fructose-1,6-bisphosphate D-glyceraldehyde-3-phosphate-lyase (glycerone-phosphate-forming) | D-fructofuranose 1,6-bisphosphate(4-) <-> D-glyceraldehyde 3-phosphate + glycerone phosphate | intracellular | 4.1.2.13 | UDA_0363c | -
MNXR5115_i: D-glyceraldehyde-3-phosphate aldose-ketose-isomerase | glycerone phosphate <-> D-glyceraldehyde 3-phosphate | intracellular | 5.3.1.1 | UDA_1438 | -
MNXR2185_i: D-Fructose 1-phosphate D-glyceraldehyde-3-phosphate-lyase | D-glyceraldehyde + glycerone phosphate <-> D-fructofuranose 1-phosphate(2-) | intracellular | 4.1.2.13 | UDA_0363c | -
MNXR2194_i: L-Fuculose-1-phosphate lactaldehyde-lyase | (S)-lactaldehyde + glycerone phosphate <-> L-fuculose 1-phosphate(2-) | intracellular | 4.1.2.17 | UDA_0727c | -
MNXR39694_i: ATP:D-fructose-6-phosphate 1-phosphotransferase | H(+) + D-fructofuranose 1,6-bisphosphate(4-) + ADP <-> ATP + beta-D-fructofuranose 6-phosphate(2-) | intracellular | 2.7.1.11 | UDA_2029c or UDA_3010c or UDA_1099c | -
MNXR39683_i: D-Fructose-1,6-bisphosphate 1-phosphohydrolase | H2O + D-fructofuranose 1,6-bisphosphate(4-) <-> beta-D-fructofuranose 6-phosphate(2-) + phosphate | intracellular | 3.1.3.11 | UDA_1099c or UDA_2029c or UDA_3010c | -
MNXR35641_i: D-mannose-6-phosphate aldose-ketose-isomerase | beta-D-fructofuranose 6-phosphate(2-) <-> D-mannopyranose 6-phosphate(2-) | intracellular | 5.3.1.8 | UDA_3255c | -
MNXR4351_i: D-mannose 6-phosphate 1,6-phosphomutase | alpha-D-mannose 1-phosphate(2-) <-> D-mannopyranose 6-phosphate(2-) | intracellular | 5.4.2.8 | UDA_3257c or UDA_3308 | -
MNXR39690_i: diphosphate:D-fructose-6-phosphate 1-phosphotransferase | H(+) + D-fructofuranose 1,6-bisphosphate(4-) + phosphate <-> diphosphate(3-) + beta-D-fructofuranose 6-phosphate(2-) | intracellular | 2.7.1.90 | UDA_1099c or UDA_2029c or UDA_3010c | -
MNXR3412_i: GTP:alpha-D-mannose-1-phosphate guanylyltransferase | H(+) + GTP + alpha-D-mannose 1-phosphate(2-) <-> diphosphate(3-) + GDP-alpha-D-mannose | intracellular | 2.7.7.13 | UDA_3264c | -
MNXR2783_i: GDP-mannose 4,6-hydro-lyase (GDP-4-dehydro-6-deoxy-D-mannose-forming) | H2O + GDP-4-dehydro-6-deoxy-alpha-D-mannose(2-) <-> GDP-alpha-D-mannose | intracellular | 4.2.1.47 | UDA_0112 or UDA_1511 | -
MNXR55693_i: GDP:D-mannose-1-phosphate guanylyltransferase | H(+) + GDP-alpha-D-mannose + phosphate <-> H(+) + GDP(2-) + alpha-D-mannose 1-phosphate(2-) | intracellular | 2.7.7.22 | UDA_3264c | -
MNXR2597_i: GDP-L-fucose:NADP+ 4-oxidoreductase (3,5-epimerizing) | H(+) + GDP-4-dehydro-6-deoxy-alpha-D-mannose(2-) + NADPH <-> GDP-beta-L-fucose(2-) + NADP(+) | intracellular | 1.1.1.271 | UDA_1512 | -